One subsystem of iAN1128_hydrogen (SBGlab/PROMICON), a genome-scale metabolic model of an organism or community that the file does not name: 35 reactions and 36 genes.
The model file names no subsystems; reactions are grouped by the subsystem or pathway that their identifiers have in BiGG, VMH, KEGG or MetaCyc, so a group may be only a fragment of its pathway.

reaction | equation | compartment | EC | gene rule | PMID
(3R)-3-Hydroxybutanoyl-[acyl-carrier-protein] hydro-lyase | (3R)-3-Hydroxydecanoyl-[acyl-carrierprotein] <-> trans-Dec-2-enoyl-[acp] + H2O | cytosol | - | RPA0425 or RPA2021 or RPA2912 | -
Decanoyl-[acyl-carrier protein]malonyl-CoA | NADH + trans-Dec-2-enoyl-[acp] + H -> NAD + Decanoyl-[acp] | cytosol | - | RPA0427 or RPA1199 or RPA4568 | -
Decanoyl-[acyl-carrier protein]malonyl-[acyl-carrier-protein] | Malonyl-[acyl-carrierprotein] + Decanoyl-[acp] <-> Acyl-carrierprotein + 3-Oxododecanoyl-[acp] + CO2 | cytosol | - | (RPA2019 and RPA0426) or (RPA2019 and RPA2020) or (RPA2019 and RPA3072) | -
Acyl-[acyl-carrier-protein]malonyl-[acyl-carrier-protein] | Malonyl-[acyl-carrierprotein] + Acetyl-[acyl-carrierprotein] <-> Acyl-carrierprotein + Acetoacetyl-[acp] + CO2 | cytosol | - | (RPA2019 and RPA0426) or (RPA2019 and RPA2020) or (RPA2019 and RPA3072) | -
dodecanoyl-[acyl-carrier-protein]malonyl-[acyl-carrier-protein] | Malonyl-[acyl-carrierprotein] + Dodecanoyl-[acyl-carrierprotein] <-> Acyl-carrierprotein + 3-Oxotetradecanoyl-[acp] + CO2 | cytosol | - | (RPA2019 and RPA0426) or (RPA2019 and RPA2020) or (RPA2019 and RPA3072) | -
Octanoyl-[acyl-carrier protein]malonyl-[acyl-carrier-protein] | Malonyl-[acyl-carrierprotein] + Octanoyl-[acp] <-> Acyl-carrierprotein + 3-Oxodecanoyl-[acp] + CO2 | cytosol | - | (RPA2019 and RPA0426) or (RPA2019 and RPA2020) or (RPA2019 and RPA3072) | -
malonyl-ACP[acyl-carrier-protein] transferase | Malonyl-CoA + Acyl-carrierprotein <-> CoA + Malonyl-[acyl-carrierprotein] | cytosol | - | RPA3075 | -
3-Oxooctodecanoyl-ACPmalonyl-[acyl-carrier-protein] C-acyltransferase (decarboxylating) | Malonyl-[acyl-carrierprotein] + Hexadecanoyl-[acp] <-> Acyl-carrierprotein + 3-Oxostearoyl-[acp] + CO2 | cytosol | - | RPA0426 or RPA2019 or RPA2019 or RPA3072 | -
butyryl-[acyl-carrier protein]malonyl-[acyl-carrier-protein] | Malonyl-[acyl-carrierprotein] + Butyryl-[acp] <-> Acyl-carrierprotein + 3-Oxohexanoyl-[acp] + CO2 | cytosol | - | (RPA2019 and RPA0426) or (RPA2019 and RPA2020) or (RPA2019 and RPA3072) | -
Tetradecanoyl-[acyl-carrier protein]malonyl-[acyl-carrier-protein] | Malonyl-[acyl-carrierprotein] + Tetradecanoyl-[acp] <-> Acyl-carrierprotein + 3-Oxohexadecanoyl-[acp] + CO2 | cytosol | - | (RPA2019 and RPA0426) or (RPA2019 and RPA2020) or (RPA2019 and RPA3072) | -
hexanoyl-[acyl-carrier protein]malonyl-[acyl-carrier-protein] | Malonyl-[acyl-carrierprotein] + Hexanoyl-[acp] <-> Acyl-carrierprotein + 3-Oxooctanoyl-[acp] + CO2 | cytosol | - | (RPA2019 and RPA0426) or (RPA2019 and RPA2020) or (RPA2019 and RPA3072) | -
acetyl-CoA[acyl-carrier-protein] S-acetyltransferase | Acetyl-CoA + Acyl-carrierprotein <-> CoA + Acetyl-[acyl-carrierprotein] | cytosol | - | RPA1298 or RPA2741 | -
(3R)-3-Hydroxyoctanoyl-[acyl-carrier-protein]NADP+ oxidoreductase | NADP + (3R)-3-Hydroxyoctanoyl-[acyl-carrierprotein] <-> NADPH + 3-Oxooctanoyl-[acp] + H | cytosol | - | RPA0895 or RPA0896 or RPA1683 or RPA1684 or RPA2160 or RPA2417 or RPA3074 or RPA3304 or RPA3474 or RPA4596 or RPA4657 | -
(3R)-3-Hydroxypalmitoyl-[acyl-carrier-protein]NADP+ oxidoreductase | NADP + (3R)-3-Hydroxypalmitoyl-[acyl-carrierprotein] <-> NADPH + 3-Oxohexadecanoyl-[acp] + H | cytosol | - | RPA0895 or RPA0896 or RPA1683 or RPA1684 or RPA2160 or RPA2417 or RPA3074 or RPA3304 or RPA3474 or RPA4596 or RPA4657 | -
(3R)-3-Hydroxyhexanoyl-[acyl-carrier-protein]NADP+ oxidoreductase | NADP + (R)-3-Hydroxyhexanoyl-[acp] <-> NADPH + 3-Oxohexanoyl-[acp] + H | cytosol | - | RPA0895 or RPA0896 or RPA1683 or RPA1684 or RPA2160 or RPA2417 or RPA3074 or RPA3304 or RPA3474 or RPA4596 or RPA4657 | -
3-Hydroxyoctodecanoyl-ACPNADP+ oxidoreductase | NADPH + 3-Oxostearoyl-[acp] + H <-> NADP + 3-Hydroxyoctadecanoyl-[acp] | cytosol | - | RPA0895 or RPA0896 or RPA1683 or RPA1684 or RPA2160 or RPA2417 or RPA3074 or RPA3304 or RPA3474 or RPA4596 or RPA4657 | -
trans-Octodec-2-enoyl-ACP hydro-lyase | 3-Hydroxyoctadecanoyl-[acp] <-> (2E)-Octadecenoyl-[acp] + H2O | cytosol | - | RPA2021 or RPA2912 | -
trans-Octodec-2-enoyl-ACPNAD+ oxidoreductase (A-specific) | NADH + (2E)-Octadecenoyl-[acp] + H -> NAD + Octadecanoyl-[acyl-carrierprotein] | cytosol | - | RPA0427 or RPA1199 or RPA4568 | -
(3R)-3-Hydroxydecanoyl-[acyl-carrier-protein]NADP+ oxidoreductase | NADP + (3R)-3-Hydroxydecanoyl-[acyl-carrierprotein] <-> NADPH + 3-Oxodecanoyl-[acp] + H | cytosol | - | RPA0895 or RPA0896 or RPA1683 or RPA1684 or RPA2160 or RPA2417 or RPA3074 or RPA3304 or RPA3474 or RPA4596 or RPA4657 | -
(3R)-3-Hydroxytetradecanoyl-[acyl-carrier-protein]NADP+ | NADP + (3R)-3-Hydroxytetradecanoyl-[acyl-carrierprotein] <-> NADPH + 3-Oxotetradecanoyl-[acp] + H | cytosol | - | RPA0895 or RPA0896 or RPA1683 or RPA1684 or RPA2160 or RPA2417 or RPA3074 or RPA3304 or RPA3474 or RPA4596 or RPA4657 | -
(3R)-3-Hydroxybutanoyl-[acyl-carrier protein]NADP+ oxidoreductase | NADP + (3R)-3-Hydroxybutanoyl-[acyl-carrierprotein] <-> NADPH + Acetoacetyl-[acp] + H | cytosol | - | RPA0895 or RPA0896 or RPA1683 or RPA1684 or RPA2160 or RPA2417 or RPA3074 or RPA3304 or RPA3474 or RPA4596 or RPA4657 | -
(3R)-3-Hydroxydodecanoyl-[acyl-carrier-protein]NADP+ oxidoreductase | NADP + (R)-3-Hydroxydodecanoyl-[acp] <-> NADPH + 3-Oxododecanoyl-[acp] + H | cytosol | - | RPA0895 or RPA0896 or RPA1683 or RPA1684 or RPA2160 or RPA2417 or RPA3074 or RPA3304 or RPA3474 or RPA4596 or RPA4657 | -
(3R)-3-Hydroxybutanoyl-[acyl-carrier-protein] hydro-lyase | (R)-3-Hydroxyhexanoyl-[acp] <-> trans-Hex-2-enoyl-[acp] + H2O | cytosol | - | RPA0425 or RPA2021 or RPA2912 | -
Hexanoyl-[acyl-carrier protein]malonyl-CoA | NADH + trans-Hex-2-enoyl-[acp] + H -> NAD + Hexanoyl-[acp] | cytosol | - | RPA0427 or RPA1199 or RPA4568 | -
(3R)-3-Hydroxypalmitoyl-[acyl-carrier-protein] hydro-lyase | (3R)-3-Hydroxytetradecanoyl-[acyl-carrierprotein] <-> trans-Tetradec-2-enoyl-[acp] + H2O | cytosol | - | RPA0425 or RPA2021 or RPA2912 | -
Tetradecanoyl-[acyl-carrier protein]malonyl-CoA | NADH + trans-Tetradec-2-enoyl-[acp] + H -> NAD + Tetradecanoyl-[acp] | cytosol | - | RPA0427 or RPA1199 or RPA4568 | -
(3R)-3-Hydroxybutanoyl-[acyl-carrier-protein] hydro-lyase | (3R)-3-Hydroxyoctanoyl-[acyl-carrierprotein] <-> trans-Oct-2-enoyl-[acp] + H2O | cytosol | - | RPA0425 or RPA2021 or RPA2912 | -
Octanoyl-[acyl-carrier protein]malonyl-CoA | NADH + trans-Oct-2-enoyl-[acp] + H -> NAD + Octanoyl-[acp] | cytosol | - | RPA0427 or RPA1199 or RPA4568 | -
(3R)-3-Hydroxypalmitoyl-[acyl-carrier-protein] hydro-lyase | (3R)-3-Hydroxypalmitoyl-[acyl-carrierprotein] <-> trans-Hexadec-2-enoyl-[acp] + H2O | cytosol | - | RPA0425 or RPA2021 or RPA2912 | -
Hexadecanoyl-[acyl-carrier protein]malonyl-CoA | NADH + trans-Hexadec-2-enoyl-[acp] + H -> NAD + Hexadecanoyl-[acp] | cytosol | - | RPA0427 or RPA1199 or RPA4568 | -
(3R)-3-Hydroxybutanoyl-[acyl-carrier-protein] hydro-lyase | (3R)-3-Hydroxybutanoyl-[acyl-carrierprotein] <-> But-2-enoyl-[acyl-carrierprotein] + H2O | cytosol | - | RPA0425 or RPA2021 or RPA2912 | -
Butyryl-[acyl-carrier protein]malonyl-CoA | NADH + But-2-enoyl-[acyl-carrierprotein] + H -> NAD + Butyryl-[acp] | cytosol | - | RPA0427 or RPA1199 or RPA4568 | -
(3R)-3-Hydroxybutanoyl-[acyl-carrier-protein] hydro-lyase | (R)-3-Hydroxydodecanoyl-[acp] <-> trans-Dodec-2-enoyl-[acp] + H2O | cytosol | - | RPA0425 or RPA2021 or RPA2912 | -
Dodecanoyl-[acyl-carrier protein]malonyl-CoA | NADH + trans-Dodec-2-enoyl-[acp] + H -> NAD + Dodecanoyl-[acyl-carrierprotein] | cytosol | - | RPA0427 or RPA1199 or RPA4568 | -
PalmitateCoA ligase (AMP-forming) | ATP + CoA + Hexadecanoicacid -> Diphosphate + AMP + Palmitoyl-CoA | cytosol | - | RPA0464 or RPA0743 or RPA1234 or RPA1242 or RPA1766 or RPA2142 or RPA3299 or RPA3465 or RPA3716 or RPA4042 or RPA4267 or RPA4823 | -

Genes: RPA0425, RPA2021, RPA2912, RPA2019, RPA0426, RPA2020, RPA3072, RPA3075, RPA1298, RPA2741, RPA0464, RPA0743, RPA1234, RPA1242, RPA1766, RPA2142, RPA3299, RPA3465, RPA3716, RPA4042, RPA4267, RPA4823, RPA0427, RPA1199, RPA4568, RPA0895, RPA0896, RPA1683, RPA1684, RPA2160, RPA2417, RPA3074, RPA3304, RPA3474, RPA4596, RPA4657

Subsystem: Fatty acid biosynthesis